Purine metabolism in Saccharomyces cerevisiae S288C
Subsystem of Model Exported from COBRA Toolbox (hongzhonglu/yeast_GEM_multi_omics_analysis), a genome-scale metabolic model of Saccharomyces cerevisiae S288C. It holds 56 reactions and 34 genes.

reaction | equation | compartment | EC | gene rule | PMID
3',5'-cyclic-nucleotide phosphodiesterase | 3',5'-cyclic AMP + H2O -> AMP + H+ | cytoplasm | - | PDE1 or PDE2 | -
3',5'-cyclic-nucleotide phosphodiesterase | 3',5'-cyclic dAMP + H2O -> dAMP + H+ | cytoplasm | - | PDE2 | -
deoxyadenylate kinase | ATP + dAMP <-> ADP + dADP | cytoplasm | - | FAP7 | -
guanylate kinase (GMP:dATP) | dATP + GMP <-> dADP + GDP | cytoplasm | - | GUK1 | -
dADP deamination | dADP + H+ + H2O -> ammonium + dIDP | cytoplasm | - | - | -
3',5'-cyclic-nucleotide phosphodiesterase | 3',5'-cyclic IMP + H2O -> H+ + IMP | cytoplasm | - | PDE2 | -
adenylosuccinate synthase | GTP + IMP + L-aspartate -> adenylo-succinate + GDP + 2 H+ + phosphate | cytoplasm | - | ADE12 | -
adenylosuccinate lyase | adenylo-succinate <-> AMP + fumarate | cytoplasm | - | ADE13 | -
IMP dehydrogenase | H2O + IMP + NAD -> H+ + NADH + xanthosine-5-phosphate | cytoplasm | - | IMD2 or IMD3 or IMD4 | -
GMP synthase | ATP + H2O + L-glutamine + xanthosine-5-phosphate -> AMP + diphosphate + GMP + 2 H+ + L-glutamate | cytoplasm | - | GUA1 | -
guanylate kinase | ATP + GMP -> ADP + GDP | cytoplasm | - | GUK1 | -
5'-nucleotidase (XMP) | H2O + xanthosine-5-phosphate -> phosphate + xanthosine | cytoplasm | - | - | -
inosine monophosphate cyclohydrolase | phosphoribosyl-formamido-carboxamide <-> H2O + IMP | cytoplasm | - | ADE16 or ADE17 | -
3',5'-cyclic-nucleotide phosphodiesterase | 3',5'-cyclic GMP + H2O -> GMP + H+ | cytoplasm | - | PDE2 | -
3',5'-cyclic-nucleotide phosphodiesterase | 3',5'-cyclic CMP + H2O -> CMP + H+ | cytoplasm | - | PDE2 | -
adenylate kinase | AMP + ATP -> 2 ADP | cytoplasm | - | FAP7 or ADK1 | -
nucleoside diphosphate kinase | ATP + GDP -> ADP + GTP | cytoplasm | - | YNK1 | -
nucleoside triphosphatase | GTP + H2O -> GDP + H+ + phosphate | cytoplasm | - | FUN12 or DNM1 or YND1 | -
phosphoribosylpyrophosphate amidotransferase | H2O + L-glutamine + PRPP -> 5-phosphoribosylamine + diphosphate + L-glutamate | cytoplasm | - | ADE4 | -
phosphoribosylglycinamidine synthetase | 5-phosphoribosylamine + ATP + L-glycine -> 5-phospho-ribosyl-glycineamide + ADP + H+ + phosphate | cytoplasm | - | ADE57 | -
glycinamide ribotide transformylase | 10-formyl-THF + 5-phospho-ribosyl-glycineamide -> 5'-phosphoribosyl-N-formylglycineamide + H+ + THF | cytoplasm | - | ADE8 | -
5'-phosphoribosylformyl glycinamidine synthetase | 5'-phosphoribosyl-N-formylglycineamide + ATP + H2O + L-glutamine -> 5'-phosphoribosyl-N-formylglycineamidine + ADP + H+ + L-glutamate + phosphate | cytoplasm | - | ADE6 | -
phopshoribosylaminoimidazole synthetase | 5'-phosphoribosyl-N-formylglycineamidine + ATP -> 5'-phosphoribosyl-5-aminoimidazole + ADP + H+ + phosphate | cytoplasm | - | ADE57 | -
phosphoribosylaminoimidazole-carboxylase | 5'-phosphoribosyl-5-aminoimidazole + CO2 -> H+ + phosphoribosyl-carboxy-aminoimidazole | cytoplasm | - | ADE2 | -
phosphoribosyl amino imidazolesuccinocarbozamide synthetase | ATP + L-aspartate + phosphoribosyl-carboxy-aminoimidazole -> 5'-phosphoribosyl-4-(N-succinocarboxamide)-5-aminoimidazole + ADP + 2 H+ + phosphate | cytoplasm | - | ADE1 | -
adenylosuccinate lyase (AICAR) | 5'-phosphoribosyl-4-(N-succinocarboxamide)-5-aminoimidazole -> AICAR + fumarate | cytoplasm | - | ADE13 | -
phosphoribosylaminoimidazolecarboxamide formyltransferase | 10-formyl-THF + AICAR <-> phosphoribosyl-formamido-carboxamide + THF | cytoplasm | - | ADE16 or ADE17 | -
guanosine phosphorylase | guanosine + phosphate <-> alpha-D-ribose 1-phosphate(2-) + guanine | cytoplasm | - | PNP1 | -
inosine phosphorylase | inosine + phosphate <-> alpha-D-ribose 1-phosphate(2-) + hypoxanthine | cytoplasm | - | PNP1 | -
guanosine phosphorylase | guanosine + phosphate <-> alpha-D-ribose 1-phosphate(2-) + guanine | cytoplasm | - | PNP1 | -
adenosine phosphorylase | adenosine + phosphate <-> adenine + alpha-D-ribose 1-phosphate(2-) | cytoplasm | - | PNP1 | -
adenine phosphoribosyltransferase | adenine + PRPP -> AMP + diphosphate | cytoplasm | - | APT2 or APT1 | -
guanine phosphoribosyltransferase | guanine + PRPP -> diphosphate + GMP | cytoplasm | - | HPT1 | -
deoxyguanosine phosphorylase | 2'-deoxyguanosine + phosphate <-> guanine + 2-deoxy-D-ribose 1-phosphate | cytoplasm | - | PNP1 | -
hypoxanthine phosphoribosyltransferase (Hypoxanthine) | hypoxanthine + PRPP -> diphosphate + IMP | cytoplasm | - | HPT1 | -
ribonucleoside-triphosphate reductase (ATP) | ATP + H+ + TRX1 -> dATP + H2O + TRX1 disulphide | cytoplasm | - | TRX2 | -
dATP deamination | dATP + H+ + H2O -> ammonium + dITP | cytoplasm | - | - | -
ribonucleoside-triphosphate reductase (GTP) | GTP + H+ + TRX1 -> dGTP + H2O + TRX1 disulphide | cytoplasm | - | TRX2 | -
nucleoside-triphosphatase (dGTP) | dGTP + H2O -> dGDP + H+ + phosphate | cytoplasm | - | - | -
deoxyguanylate kinase (dGMP:ATP) | ATP + dGMP <-> ADP + dGDP | cytoplasm | - | GUK1 | -
nucleoside-diphosphatase (dGDP) | dGDP + H2O -> dGMP + H+ + phosphate | cytoplasm | - | - | -
ribonucleotide reductase | ADP + H+ + TRX1 -> dADP + H2O + TRX1 disulphide | cytoplasm | - | RNR1 or RNR4 or RNR3 or RNR2 | -
ribonucleotide reductase | ADP + H+ + TRX1 -> dADP + H2O + TRX1 disulphide | cytoplasm | - | RNR1 or RNR4 or RNR3 or RNR2 | -
ribonucleotide reductase | GDP + H+ + TRX1 -> dGDP + H2O + TRX1 disulphide | cytoplasm | - | RNR1 or RNR4 or RNR3 or RNR2 | -
ribonucleotide reductase | GDP + H+ + TRX1 -> dGDP + H2O + TRX1 disulphide | cytoplasm | - | RNR1 or RNR4 or RNR3 or RNR2 | -
5'-nucleotidase (AMP) | AMP + H2O -> adenosine + phosphate | cytoplasm | - | - | -
adenosine kinase | adenosine + ATP -> ADP + AMP + H+ | cytoplasm | - | ADO1 | -
ATP deamination | ATP + H+ + H2O -> ammonium + ITP | cytoplasm | - | - | -
ADP deamination | ADP + H+ + H2O -> ammonium + IDP | cytoplasm | - | - | -
insosine kinase | ATP + inosine -> ADP + H+ + IMP | cytoplasm | - | - | -
ADP-ribose pyrophosphatase (EC 3.6.1.13) (ADP-ribose diphosphatase) (ADP-ribose phosphohydrolase) (Adenosine diphosphoribose pyrophosphatase) (ADPR-PPase) | H2O + ADP-ribose <-> AMP + 2 H+ + D-ribofuranose 5-phosphate | cytoplasm | - | YSA1 | -
alkaline phosphatase | H2O + guanosine 2'-monophosphate -> guanosine + phosphate | cytoplasm | - | - | -
guanosine kinase | ATP + guanosine -> ADP + GMP + H+ | cytoplasm | - | - | -
Guanosine 3'-phosphate phosphohydrolase | H2O + 3'-GMP -> guanosine + phosphate | cytoplasm | - | - | -
adenosine 3'-phosphate phosphohydrolase | H2O + 3'-AMP -> adenosine + phosphate | cytoplasm | - | - | -
alkaline phosphatase | adenosine 2'-phosphate + H2O -> adenosine + phosphate | cytoplasm | - | - | -